Lactobacillus brevis WK12 (Tjmoutinho/Lactobacillus): Glycine, serine and threonine metabolism
Organism: Levilactobacillus brevis
11 reactions and 10 genes.
The model file names no subsystems; reactions are grouped by the subsystem or pathway that their identifiers have in BiGG, VMH, KEGG or MetaCyc, so a group may be only a fragment of its pathway.

1. ATP:(R)-glycerate 3-phosphotransferase, EC 2.7.1.31
   ATP + Glycerate ⇌ ADP + H+ + 3-Phosphoglycerate  (cytosol)
   Genes: 1580__SBML_DOT1SBML_DOT__peg_._673

2. 3-Phospho-D-glycerate:NAD+ 2-oxidoreductase, EC 1.1.1.95
   NAD + 3-Phosphoglycerate ⇌ NADH + H+ + 3-Phosphonooxypyruvate  (cytosol)
   Genes: 1580__SBML_DOT1SBML_DOT__peg_._103

3. D-Glycerate:NADP+ 2-oxidoreductase, EC 1.1.1.79, 1.1.1.81
   NADP + Glycerate ⇌ NADPH + H+ + Hydroxypyruvate  (cytosol)
   Genes: 1580__SBML_DOT1SBML_DOT__peg_._1817 or 1580__SBML_DOT1SBML_DOT__peg_._1817

4. D-Glycerate:NAD+ 2-oxidoreductase, EC 1.1.1.26, 1.1.1.29, 1.1.1.81
   NAD + Glycerate ⇌ NADH + H+ + Hydroxypyruvate  (cytosol)
   Genes: 1580__SBML_DOT1SBML_DOT__peg_._1817 or 1580__SBML_DOT1SBML_DOT__peg_._1817 or 1580__SBML_DOT1SBML_DOT__peg_._1817

5. ATP:L-homoserine O-phosphotransferase, EC 2.7.1.39
   ATP + L-Homoserine ⇌ ADP + H+ + O-Phospho-L-homoserine  (cytosol)
   Genes: 1580__SBML_DOT1SBML_DOT__peg_._794

6. rxn12191, EC 1.1.1.-, 1.1.1.1
   NADP + Choline ⇌ NADPH + H+ + Betaine aldehyde  (cytosol)
   Genes: 1580__SBML_DOT1SBML_DOT__peg_._1109 or 1580__SBML_DOT1SBML_DOT__peg_._1283 or 1580__SBML_DOT1SBML_DOT__peg_._378 or 1580__SBML_DOT1SBML_DOT__peg_._511

7. choline dehydrogenase, EC 1.1.1.1
   NAD + Choline ⇌ NADH + H+ + Betaine aldehyde  (cytosol)
   Genes: 1580__SBML_DOT1SBML_DOT__peg_._1109 or 1580__SBML_DOT1SBML_DOT__peg_._1283 or 1580__SBML_DOT1SBML_DOT__peg_._378 or 1580__SBML_DOT1SBML_DOT__peg_._511

8. S-Adenosyl-L-methionine:glycine N-methyltransferase, EC 2.1.1.156, 2.1.1.162, 2.1.1.20
   S-Adenosyl-homocysteine + H+ + Sarcosine → S-Adenosyl-L-methionine + Glycine  (cytosol)

9. 5,10-Methylenetetrahydrofolate:glycine hydroxymethyltransferase, EC 2.1.2.1
   H2O + Glycine + 5-10-Methylenetetrahydrofolate ⇌ L-Serine + Tetrahydrofolate  (cytosol)
   Genes: 1580__SBML_DOT1SBML_DOT__peg_._1522

10. L-Arginine:glycine amidinotransferase, EC 2.1.4.1
   Glycine + L-Arginine ⇌ Ornithine + Glycocyamine  (cytosol)
   Genes: 1580__SBML_DOT1SBML_DOT__peg_._1002

11. Trimethylaminoacetate:L-homosysteine S-methyltransferase, EC 2.1.1.5
   Homocysteine + BET → L-Methionine + Dimethylglycine  (cytosol)

Genes: 1580__SBML_DOT1SBML_DOT__peg_._673, 1580__SBML_DOT1SBML_DOT__peg_._1522, 1580__SBML_DOT1SBML_DOT__peg_._1817, 1580__SBML_DOT1SBML_DOT__peg_._794, 1580__SBML_DOT1SBML_DOT__peg_._1002, 1580__SBML_DOT1SBML_DOT__peg_._1109, 1580__SBML_DOT1SBML_DOT__peg_._1283, 1580__SBML_DOT1SBML_DOT__peg_._378, 1580__SBML_DOT1SBML_DOT__peg_._511, 1580__SBML_DOT1SBML_DOT__peg_._103